blankName (saracardoso/Metabolic_Models): Transport reactions (part 16 of 21)
Organism: Homo sapiens
4034 reactions and 586 genes.

reaction | equation | compartment | EC | gene rule | PMID
MAR10860: Transport of LysGluGlu, Extracellular | H+ [extracellular] + Lysyl-Glutamyl-Glutamate [extracellular] → H+ [cytosol] + Lysyl-Glutamyl-Glutamate [cytosol] | several | - | SLC15A1 or SLC15A2 | - Closed in the default model.
MAR10861: Transport of LysLysLys, Extracellular | H+ [extracellular] + Lysyl-Lysyl-Lysine [extracellular] → H+ [cytosol] + Lysyl-Lysyl-Lysine [cytosol] | several | - | SLC15A1 or SLC15A2 | - Closed in the default model.
MAR10862: Transport of LysPheIle, Extracellular | H+ [extracellular] + Lysyl-Phenylalanyl-Isoleucine [extracellular] → H+ [cytosol] + Lysyl-Phenylalanyl-Isoleucine [cytosol] | several | - | SLC15A1 or SLC15A2 | - Closed in the default model.
MAR10863: Transport of LysTrpArg, Extracellular | H+ [extracellular] + Lysyl-Tryptophanyl-Arginine [extracellular] → H+ [cytosol] + Lysyl-Tryptophanyl-Arginine [cytosol] | several | - | SLC15A1 or SLC15A2 | - Closed in the default model.
MAR10864: Transport of LystyrIle, Extracellular | H+ [extracellular] + Lysyl-Tyrosyl-Isoleucine [extracellular] → H+ [cytosol] + Lysyl-Tyrosyl-Isoleucine [cytosol] | several | - | SLC15A1 or SLC15A2 | - Closed in the default model.
MAR10865: Transport of LysValPhe, Extracellular | H+ [extracellular] + Lysyl-Valyl-Phenylalanine [extracellular] → H+ [cytosol] + Lysyl-Valyl-Phenylalanine [cytosol] | several | - | SLC15A1 or SLC15A2 | - Closed in the default model.
MAR10866: Transport of LysValTrp, Extracellular | H+ [extracellular] + Lysyl-Valyl-Tryptophan [extracellular] → H+ [cytosol] + Lysyl-Valyl-Tryptophan [cytosol] | several | - | SLC15A1 or SLC15A2 | - Closed in the default model.
MAR10867: Transport of MetArgLeu, Extracellular | H+ [extracellular] + Methionyl-Arginyl-Leucine [extracellular] → H+ [cytosol] + Methionyl-Arginyl-Leucine [cytosol] | several | - | SLC15A1 or SLC15A2 | - Closed in the default model.
MAR10868: Transport of MetAsntyr, Extracellular | H+ [extracellular] + Methionyl-Asparaginyl-Tyrosine [extracellular] → H+ [cytosol] + Methionyl-Asparaginyl-Tyrosine [cytosol] | several | - | SLC15A1 or SLC15A2 | - Closed in the default model.
MAR10869: Transport of MetGlntyr, Extracellular | H+ [extracellular] + Methionyl-Glutaminyl-Tyrosine [extracellular] → H+ [cytosol] + Methionyl-Glutaminyl-Tyrosine [cytosol] | several | - | SLC15A1 or SLC15A2 | - Closed in the default model.
MAR10870: Transport of MetGlyArg, Extracellular | H+ [extracellular] + Methionyl-Glycyl-Arginine [extracellular] → H+ [cytosol] + Methionyl-Glycyl-Arginine [cytosol] | several | - | SLC15A1 or SLC15A2 | - Closed in the default model.
MAR10871: Transport of MetHisLys, Extracellular | H+ [extracellular] + Methionyl-Histidyl-Lysine [extracellular] → H+ [cytosol] + Methionyl-Histidyl-Lysine [cytosol] | several | - | SLC15A1 or SLC15A2 | - Closed in the default model.
MAR10872: Transport of MetMetIle, Extracellular | H+ [extracellular] + Methionyl-Methionyl-Isoleucine [extracellular] → H+ [cytosol] + Methionyl-Methionyl-Isoleucine [cytosol] | several | - | SLC15A1 or SLC15A2 | - Closed in the default model.
MAR10873: Transport of MetPheArg, Extracellular | H+ [extracellular] + Methionyl-Phenylalanyl-Arginine [extracellular] → H+ [cytosol] + Methionyl-Phenylalanyl-Arginine [cytosol] | several | - | SLC15A1 or SLC15A2 | - Closed in the default model.
MAR10874: Transport of MetTrpPhe, Extracellular | H+ [extracellular] + Methionyl-Tryptophanyl-Phenylalanine [extracellular] → H+ [cytosol] + Methionyl-Tryptophanyl-Phenylalanine [cytosol] | several | - | SLC15A1 or SLC15A2 | - Closed in the default model.
MAR10875: Transport of PheAsnMet, Extracellular | H+ [extracellular] + Phenylalanyl-Asparaginyl-Methionine [extracellular] → H+ [cytosol] + Phenylalanyl-Asparaginyl-Methionine [cytosol] | several | - | SLC15A1 or SLC15A2 | - Closed in the default model.
MAR10876: Transport of PheAsp, Extracellular | H+ [extracellular] + Phenylalanyl-Aspartate [extracellular] → H+ [cytosol] + Phenylalanyl-Aspartate [cytosol] | several | - | SLC15A1 or SLC15A2 | - Closed in the default model.
MAR10877: Transport of PheGlnPhe, Extracellular | H+ [extracellular] + Phenylalanyl-Glutaminyl-Phenylalanine [extracellular] → H+ [cytosol] + Phenylalanyl-Glutaminyl-Phenylalanine [cytosol] | several | - | SLC15A1 or SLC15A2 | - Closed in the default model.
MAR10878: Transport of PheLeu, Extracellular | H+ [extracellular] + Phenylalanyl-Leucine [extracellular] → H+ [cytosol] + Phenylalanyl-Leucine [cytosol] | several | - | SLC15A1 or SLC15A2 | - Closed in the default model.
MAR10879: Transport of PheLeuAsp, Extracellular | H+ [extracellular] + Phenylalanyl-Leucyl-Aspartate [extracellular] → H+ [cytosol] + Phenylalanyl-Leucyl-Aspartate [cytosol] | several | - | SLC15A1 or SLC15A2 | - Closed in the default model.
MAR10880: Transport of PheLeuHis, Extracellular | H+ [extracellular] + Phenylalanyl-Leucyl-Histidine [extracellular] → H+ [cytosol] + Phenylalanyl-Leucyl-Histidine [cytosol] | several | - | SLC15A1 or SLC15A2 | - Closed in the default model.
MAR10881: Transport of PheLysAla, Extracellular | H+ [extracellular] + Phenylalanyl-Lysyl-Alanine [extracellular] → H+ [cytosol] + Phenylalanyl-Lysyl-Alanine [cytosol] | several | - | SLC15A1 or SLC15A2 | - Closed in the default model.
MAR10882: Transport of PheLysPro, Extracellular | H+ [extracellular] + Phenylalanyl-Lysyl-Proline [extracellular] → H+ [cytosol] + Phenylalanyl-Lysyl-Proline [cytosol] | several | - | SLC15A1 or SLC15A2 | - Closed in the default model.
MAR10883: Transport of PhePhe, Extracellular | H+ [extracellular] + Phenylalanyl-Phenylalanine [extracellular] → H+ [cytosol] + Phenylalanyl-Phenylalanine [cytosol] | several | - | SLC15A1 or SLC15A2 | - Closed in the default model.
MAR10884: Transport of PhePheAsn, Extracellular | H+ [extracellular] + Phenylalanyl-Phenylalaninyl-Asparagine [extracellular] → H+ [cytosol] + Phenylalanyl-Phenylalaninyl-Asparagine [cytosol] | several | - | SLC15A1 or SLC15A2 | - Closed in the default model.
MAR10885: Transport of PhePheThr, Extracellular | H+ [extracellular] + Phenylalanyl-Phenylalaninyl-Threonine [extracellular] → H+ [cytosol] + Phenylalanyl-Phenylalaninyl-Threonine [cytosol] | several | - | SLC15A1 or SLC15A2 | - Closed in the default model.
MAR10886: Transport of PheProArg, Extracellular | H+ [extracellular] + Phenylalanyl-Prolyl-Arginine [extracellular] → H+ [cytosol] + Phenylalanyl-Prolyl-Arginine [cytosol] | several | - | SLC15A1 or SLC15A2 | - Closed in the default model.
MAR10887: Transport of PheSerTrp, Extracellular | H+ [extracellular] + Phenylalanyl-Seryl-Tryptophan [extracellular] → H+ [cytosol] + Phenylalanyl-Seryl-Tryptophan [cytosol] | several | - | SLC15A1 or SLC15A2 | - Closed in the default model.
MAR10888: Transport of PheThrLys, Extracellular | H+ [extracellular] + Phenylalanyl-Threonyl-Lysine [extracellular] → H+ [cytosol] + Phenylalanyl-Threonyl-Lysine [cytosol] | several | - | SLC15A1 or SLC15A2 | - Closed in the default model.
MAR10889: Transport of PheTrpLeu, Extracellular | H+ [extracellular] + Phenylalanyl-Tryptophanyl-Leucine [extracellular] → H+ [cytosol] + Phenylalanyl-Tryptophanyl-Leucine [cytosol] | several | - | SLC15A1 or SLC15A2 | - Closed in the default model.
MAR10890: Transport of Phetyr, Extracellular | H+ [extracellular] + Phenylalanyl-Tyrosine [extracellular] → H+ [cytosol] + Phenylalanyl-Tyrosine [cytosol] | several | - | SLC15A1 or SLC15A2 | - Closed in the default model.
MAR10891: Transport of PhetyrGln, Extracellular | H+ [extracellular] + Phenylalanyl-Tyrosinyl-Glutamine [extracellular] → H+ [cytosol] + Phenylalanyl-Tyrosinyl-Glutamine [cytosol] | several | - | SLC15A1 or SLC15A2 | - Closed in the default model.
MAR10892: Transport of PhetyrLys, Extracellular | H+ [extracellular] + Phenylalanyl-Tyrosinyl-Lysine [extracellular] → H+ [cytosol] + Phenylalanyl-Tyrosinyl-Lysine [cytosol] | several | - | SLC15A1 or SLC15A2 | - Closed in the default model.
MAR10893: Transport of ProArgAsp, Extracellular | H+ [extracellular] + Prolyl-Arginyl-Aspartate [extracellular] → H+ [cytosol] + Prolyl-Arginyl-Aspartate [cytosol] | several | - | SLC15A1 or SLC15A2 | - Closed in the default model.
MAR10894: Transport of ProArgCys, Extracellular | H+ [extracellular] + Prolyl-Arginyl-Cysteine [extracellular] → H+ [cytosol] + Prolyl-Arginyl-Cysteine [cytosol] | several | - | SLC15A1 or SLC15A2 | - Closed in the default model.
MAR10895: Transport of ProAsnCys, Extracellular | H+ [extracellular] + Prolyl-Asparaginyl-Cysteine [extracellular] → H+ [cytosol] + Prolyl-Asparaginyl-Cysteine [cytosol] | several | - | SLC15A1 or SLC15A2 | - Closed in the default model.
MAR10896: Transport of ProCys, Extracellular | H+ [extracellular] + Prolyl-Cysteine [extracellular] → H+ [cytosol] + Prolyl-Cysteine [cytosol] | several | - | SLC15A1 or SLC15A2 | - Closed in the default model.
MAR10897: Transport of ProGlnPro, Extracellular | H+ [extracellular] + Prolyl-Glutaminyl-Proline [extracellular] → H+ [cytosol] + Prolyl-Glutaminyl-Proline [cytosol] | several | - | SLC15A1 or SLC15A2 | - Closed in the default model.
MAR10898: Transport of ProGluLys, Extracellular | H+ [extracellular] + Prolyl-Glutamatsyl-Lysine [extracellular] → H+ [cytosol] + Prolyl-Glutamatsyl-Lysine [cytosol] | several | - | SLC15A1 or SLC15A2 | - Closed in the default model.
MAR10899: Transport of ProHis, Extracellular | H+ [extracellular] + Prolyl-Histidine [extracellular] → H+ [cytosol] + Prolyl-Histidine [cytosol] | several | - | SLC15A1 or SLC15A2 | - Closed in the default model.
MAR10900: Transport of ProHistyr, Extracellular | H+ [extracellular] + Prolyl-Histidyl-Tyrosine [extracellular] → H+ [cytosol] + Prolyl-Histidyl-Tyrosine [cytosol] | several | - | SLC15A1 or SLC15A2 | - Closed in the default model.
MAR10901: Transport of ProLeuArg, Extracellular | H+ [extracellular] + Prolyl-Leucyl-Arginine [extracellular] → H+ [cytosol] + Prolyl-Leucyl-Arginine [cytosol] | several | - | SLC15A1 or SLC15A2 | - Closed in the default model.
MAR10902: Transport of ProLysPro, Extracellular | H+ [extracellular] + Prolyl-Lysyl-Proline [extracellular] → H+ [cytosol] + Prolyl-Lysyl-Proline [cytosol] | several | - | SLC15A1 or SLC15A2 | - Closed in the default model.
MAR10903: Transport of ProPhe, Extracellular | H+ [extracellular] + Prolyl-Phenylalanine [extracellular] → H+ [cytosol] + Prolyl-Phenylalanine [cytosol] | several | - | SLC15A1 or SLC15A2 | - Closed in the default model.
MAR10904: Transport of ProProArg, Extracellular | H+ [extracellular] + Prolyl-Prolyl-Arginine [extracellular] → H+ [cytosol] + Prolyl-Prolyl-Arginine [cytosol] | several | - | SLC15A1 or SLC15A2 | - Closed in the default model.
MAR10905: Transport of ProProPro, Extracellular | H+ [extracellular] + Prolyl-Prolyl-Proline [extracellular] ⇌ H+ [cytosol] + Prolyl-Prolyl-Proline [cytosol] | several | - | SLC15A1 or SLC15A2 | -
MAR10906: Transport of ProTrpLys, Extracellular | H+ [extracellular] + Prolyl-Tryptophanyl-Lysine [extracellular] → H+ [cytosol] + Prolyl-Tryptophanyl-Lysine [cytosol] | several | - | SLC15A1 or SLC15A2 | - Closed in the default model.
MAR10907: Transport of ProTrpThr, Extracellular | H+ [extracellular] + Prolyl-Tryptophanyl-Threonine [extracellular] → H+ [cytosol] + Prolyl-Tryptophanyl-Threonine [cytosol] | several | - | SLC15A1 or SLC15A2 | - Closed in the default model.
MAR10908: Transport of ProValGln, Extracellular | H+ [extracellular] + Prolyl-Valyl-Glutamine [extracellular] → H+ [cytosol] + Prolyl-Valyl-Glutamine [cytosol] | several | - | SLC15A1 or SLC15A2 | - Closed in the default model.
MAR10909: Transport of SerArgAla, Extracellular | H+ [extracellular] + Seryl-Arginyl-Alanine [extracellular] → H+ [cytosol] + Seryl-Arginyl-Alanine [cytosol] | several | - | SLC15A1 or SLC15A2 | - Closed in the default model.
MAR10910: Transport of SerArgTrp, Extracellular | H+ [extracellular] + Seryl-Arginyl-Tryptophan [extracellular] → H+ [cytosol] + Seryl-Arginyl-Tryptophan [cytosol] | several | - | SLC15A1 or SLC15A2 | - Closed in the default model.
MAR10911: Transport of SerCysArg, Extracellular | H+ [extracellular] + Seryl-Cysteinyl-Arginine [extracellular] → H+ [cytosol] + Seryl-Cysteinyl-Arginine [cytosol] | several | - | SLC15A1 or SLC15A2 | - Closed in the default model.
MAR10912: Transport of SerGlyGlu, Extracellular | H+ [extracellular] + Seryl-Glycyl-Glutamate [extracellular] ⇌ H+ [cytosol] + Seryl-Glycyl-Glutamate [cytosol] | several | - | SLC15A1 or SLC15A2 | -
MAR10913: Transport of SerLysHis, Extracellular | H+ [extracellular] + Seryl-Lysyl-Histidine [extracellular] → H+ [cytosol] + Seryl-Lysyl-Histidine [cytosol] | several | - | SLC15A1 or SLC15A2 | - Closed in the default model.
MAR10914: Transport of SerPheLys, Extracellular | H+ [extracellular] + Seryl-Phenylalanyl-Lysine [extracellular] → H+ [cytosol] + Seryl-Phenylalanyl-Lysine [cytosol] | several | - | SLC15A1 or SLC15A2 | - Closed in the default model.
MAR10915: Transport of SerTrpHis, Extracellular | H+ [extracellular] + Seryl-Tryptophanyl-Histidine [extracellular] → H+ [cytosol] + Seryl-Tryptophanyl-Histidine [cytosol] | several | - | SLC15A1 or SLC15A2 | - Closed in the default model.
MAR10916: Transport of ThrArgtyr, Extracellular | H+ [extracellular] + Threonyl-Arginyl-Tyrosine [extracellular] → H+ [cytosol] + Threonyl-Arginyl-Tyrosine [cytosol] | several | - | SLC15A1 or SLC15A2 | - Closed in the default model.
MAR10917: Transport of ThrAsntyr, Extracellular | H+ [extracellular] + Threonyl-Asparaginyl-Tyrosine [extracellular] → H+ [cytosol] + Threonyl-Asparaginyl-Tyrosine [cytosol] | several | - | SLC15A1 or SLC15A2 | - Closed in the default model.
MAR10918: Transport of ThrGlnGlu, Extracellular | H+ [extracellular] + Threonyl-Glutaminyl-Glutamate [extracellular] → H+ [cytosol] + Threonyl-Glutaminyl-Glutamate [cytosol] | several | - | SLC15A1 or SLC15A2 | - Closed in the default model.
MAR10919: Transport of ThrGlntyr, Extracellular | H+ [extracellular] + Threonyl-Glutaminyl-Tyrosine [extracellular] → H+ [cytosol] + Threonyl-Glutaminyl-Tyrosine [cytosol] | several | - | SLC15A1 or SLC15A2 | - Closed in the default model.
MAR10920: Transport of ThrHisHis, Extracellular | H+ [extracellular] + Threonyl-Histidinyl-Histidine [extracellular] → H+ [cytosol] + Threonyl-Histidinyl-Histidine [cytosol] | several | - | SLC15A1 or SLC15A2 | - Closed in the default model.
MAR10921: Transport of ThrIleArg, Extracellular | H+ [extracellular] + Threonyl-Isoleucyl-Arginine [extracellular] → H+ [cytosol] + Threonyl-Isoleucyl-Arginine [cytosol] | several | - | SLC15A1 or SLC15A2 | - Closed in the default model.
MAR10922: Transport of ThrMetArg, Extracellular | H+ [extracellular] + Threonyl-Methionyl-Arginine [extracellular] → H+ [cytosol] + Threonyl-Methionyl-Arginine [cytosol] | several | - | SLC15A1 or SLC15A2 | - Closed in the default model.
MAR10923: Transport of ThrPheArg, Extracellular | H+ [extracellular] + Threonyl-Phenylalanyl-Arginine [extracellular] → H+ [cytosol] + Threonyl-Phenylalanyl-Arginine [cytosol] | several | - | SLC15A1 or SLC15A2 | - Closed in the default model.
MAR10924: Transport of ThrSerArg, Extracellular | H+ [extracellular] + Threonyl-Seryl-Arginine [extracellular] → H+ [cytosol] + Threonyl-Seryl-Arginine [cytosol] | several | - | SLC15A1 or SLC15A2 | - Closed in the default model.
MAR10925: Transport of ThrThrArg, Extracellular | H+ [extracellular] + Threonyl-Threonyl-Arginine [extracellular] → H+ [cytosol] + Threonyl-Threonyl-Arginine [cytosol] | several | - | SLC15A1 or SLC15A2 | - Closed in the default model.
MAR10926: Transport of ThrtyrMet, Extracellular | H+ [extracellular] + Threonyl-Tyrosyl-Methionine [extracellular] → H+ [cytosol] + Threonyl-Tyrosyl-Methionine [cytosol] | several | - | SLC15A1 or SLC15A2 | - Closed in the default model.
MAR10927: Transport of TrpAlaPro, Extracellular | H+ [extracellular] + Tryptophanyl-Alanyl-Proline [extracellular] → H+ [cytosol] + Tryptophanyl-Alanyl-Proline [cytosol] | several | - | SLC15A1 or SLC15A2 | - Closed in the default model.
MAR10928: Transport of TrpArgAla, Extracellular | H+ [extracellular] + Tryptophanyl-Arginyl-Alanine [extracellular] → H+ [cytosol] + Tryptophanyl-Arginyl-Alanine [cytosol] | several | - | SLC15A1 or SLC15A2 | - Closed in the default model.
MAR10929: Transport of TrpAspAsp, Extracellular | H+ [extracellular] + Tryptophanyl-Aspartyl-Aspartate [extracellular] → H+ [cytosol] + Tryptophanyl-Aspartyl-Aspartate [cytosol] | several | - | SLC15A1 or SLC15A2 | - Closed in the default model.
MAR10930: Transport of TrpGlnGln, Extracellular | H+ [extracellular] + Tryptophanyl-Glutaminyl-Glutamine [extracellular] → H+ [cytosol] + Tryptophanyl-Glutaminyl-Glutamine [cytosol] | several | - | SLC15A1 or SLC15A2 | - Closed in the default model.
MAR10931: Transport of TrpGluGly, Extracellular | H+ [extracellular] + Tryptophanyl-Glutamyl-Glycine [extracellular] → H+ [cytosol] + Tryptophanyl-Glutamyl-Glycine [cytosol] | several | - | SLC15A1 or SLC15A2 | - Closed in the default model.
MAR10932: Transport of TrpGluLeu, Extracellular | H+ [extracellular] + Tryptophanyl-Glutamyl-Leucine [extracellular] → H+ [cytosol] + Tryptophanyl-Glutamyl-Leucine [cytosol] | several | - | SLC15A1 or SLC15A2 | - Closed in the default model.
MAR10933: Transport of TrpGluPro, Extracellular | H+ [extracellular] + Tryptophanyl-Glutamyl-Proline [extracellular] → H+ [cytosol] + Tryptophanyl-Glutamyl-Proline [cytosol] | several | - | SLC15A1 or SLC15A2 | - Closed in the default model.
MAR10934: Transport of TrpGlutyr, Extracellular | H+ [extracellular] + Tryptophanyl-Glutamyl-Tyrosine [extracellular] → H+ [cytosol] + Tryptophanyl-Glutamyl-Tyrosine [cytosol] | several | - | SLC15A1 or SLC15A2 | - Closed in the default model.
MAR10935: Transport of TrpGlyLeu, Extracellular | H+ [extracellular] + Tryptophanyl-Glycyl-Leucine [extracellular] → H+ [cytosol] + Tryptophanyl-Glycyl-Leucine [cytosol] | several | - | SLC15A1 or SLC15A2 | - Closed in the default model.
MAR10936: Transport of TrpGlyPhe, Extracellular | H+ [extracellular] + Tryptophanyl-Glycyl-Phenylalanine [extracellular] → H+ [cytosol] + Tryptophanyl-Glycyl-Phenylalanine [cytosol] | several | - | SLC15A1 or SLC15A2 | - Closed in the default model.
MAR10937: Transport of TrpGlyVal, Extracellular | H+ [extracellular] + Tryptophanyl-Glycyl-Valine [extracellular] → H+ [cytosol] + Tryptophanyl-Glycyl-Valine [cytosol] | several | - | SLC15A1 or SLC15A2 | - Closed in the default model.
MAR10938: Transport of TrpHisMet, Extracellular | H+ [extracellular] + Tryptophanyl-Histidyl-Methionine [extracellular] → H+ [cytosol] + Tryptophanyl-Histidyl-Methionine [cytosol] | several | - | SLC15A1 or SLC15A2 | - Closed in the default model.
MAR10939: Transport of TrpIleLys, Extracellular | H+ [extracellular] + Tryptophanyl-Isoleucyl-Lysine [extracellular] → H+ [cytosol] + Tryptophanyl-Isoleucyl-Lysine [cytosol] | several | - | SLC15A1 or SLC15A2 | - Closed in the default model.
MAR10940: Transport of TrpIleTrp, Extracellular | H+ [extracellular] + Tryptophanyl-Isoleucyl-Tryptophan [extracellular] → H+ [cytosol] + Tryptophanyl-Isoleucyl-Tryptophan [cytosol] | several | - | SLC15A1 or SLC15A2 | - Closed in the default model.
MAR10941: Transport of TrpLeuVal, Extracellular | H+ [extracellular] + Tryptophanyl-Leucyl-Valine [extracellular] → H+ [cytosol] + Tryptophanyl-Leucyl-Valine [cytosol] | several | - | SLC15A1 or SLC15A2 | - Closed in the default model.
MAR10942: Transport of TrpLys, Extracellular | H+ [extracellular] + Tryptophanyl-Lysine [extracellular] → H+ [cytosol] + Tryptophanyl-Lysine [cytosol] | several | - | SLC15A1 or SLC15A2 | - Closed in the default model.
MAR10943: Transport of TrpMetArg, Extracellular | H+ [extracellular] + Tryptophanyl-Methionyl-Arginine [extracellular] → H+ [cytosol] + Tryptophanyl-Methionyl-Arginine [cytosol] | several | - | SLC15A1 or SLC15A2 | - Closed in the default model.
MAR10944: Transport of TrpMetVal, Extracellular | H+ [extracellular] + Tryptophanyl-Methionyl-Valine [extracellular] → H+ [cytosol] + Tryptophanyl-Methionyl-Valine [cytosol] | several | - | SLC15A1 or SLC15A2 | - Closed in the default model.
MAR10945: Transport of TrpPhe, Extracellular | H+ [extracellular] + Tryptophanyl-Phenylalanine [extracellular] → H+ [cytosol] + Tryptophanyl-Phenylalanine [cytosol] | several | - | SLC15A1 or SLC15A2 | - Closed in the default model.
MAR10946: Transport of TrpProGly, Extracellular | H+ [extracellular] + Tryptophanyl-Prolyl-Glycine [extracellular] → H+ [cytosol] + Tryptophanyl-Prolyl-Glycine [cytosol] | several | - | SLC15A1 or SLC15A2 | - Closed in the default model.
MAR10947: Transport of TrpProLeu, Extracellular | H+ [extracellular] + Tryptophanyl-Prolyl-Leucine [extracellular] → H+ [cytosol] + Tryptophanyl-Prolyl-Leucine [cytosol] | several | - | SLC15A1 or SLC15A2 | - Closed in the default model.
MAR10948: Transport of TrpProVal, Extracellular | H+ [extracellular] + Tryptophanyl-Prolyl-Valine [extracellular] → H+ [cytosol] + Tryptophanyl-Prolyl-Valine [cytosol] | several | - | SLC15A1 or SLC15A2 | - Closed in the default model.
MAR10949: Transport of TrpSertyr, Extracellular | H+ [extracellular] + Tryptophanyl-Seryl-Tyrosine [extracellular] → H+ [cytosol] + Tryptophanyl-Seryl-Tyrosine [cytosol] | several | - | SLC15A1 or SLC15A2 | - Closed in the default model.
MAR10950: Transport of TrpThrGlu, Extracellular | H+ [extracellular] + Tryptophanyl-Threonyl-Glutamate [extracellular] → H+ [cytosol] + Tryptophanyl-Threonyl-Glutamate [cytosol] | several | - | SLC15A1 or SLC15A2 | - Closed in the default model.
MAR10951: Transport of TrpThrIle, Extracellular | H+ [extracellular] + Tryptophanyl-Threonyl-Isoleucine [extracellular] → H+ [cytosol] + Tryptophanyl-Threonyl-Isoleucine [cytosol] | several | - | SLC15A1 or SLC15A2 | - Closed in the default model.
MAR10952: Transport of TrpThrtyr, Extracellular | H+ [extracellular] + Tryptophanyl-Threonyl-Tyrosine [extracellular] → H+ [cytosol] + Tryptophanyl-Threonyl-Tyrosine [cytosol] | several | - | SLC15A1 or SLC15A2 | - Closed in the default model.
MAR10953: Transport of TrptyrGln, Extracellular | H+ [extracellular] + Tryptophanyl-Tyrosyl-Glutamine [extracellular] → H+ [cytosol] + Tryptophanyl-Tyrosyl-Glutamine [cytosol] | several | - | SLC15A1 or SLC15A2 | - Closed in the default model.
MAR10954: Transport of Trptyrtyr, Extracellular | H+ [extracellular] + Tryptophanyl-Tyrosyl-Tyrosine [extracellular] → H+ [cytosol] + Tryptophanyl-Tyrosyl-Tyrosine [cytosol] | several | - | SLC15A1 or SLC15A2 | - Closed in the default model.
MAR10955: Transport of TrpValAsp, Extracellular | H+ [extracellular] + Tryptophanyl-Valyl-Aspartate [extracellular] → H+ [cytosol] + Tryptophanyl-Valyl-Aspartate [cytosol] | several | - | SLC15A1 or SLC15A2 | - Closed in the default model.
MAR10956: Transport of TyrAla, Extracellular | H+ [extracellular] + Tyrosyl-Alanine [extracellular] → H+ [cytosol] + Tyrosyl-Alanine [cytosol] | several | - | SLC15A1 or SLC15A2 | - Closed in the default model.
MAR10957: Transport of TyrAlaPhe, Extracellular | H+ [extracellular] + Tyrosyl-Alaninyl-Phenylalanine [extracellular] → H+ [cytosol] + Tyrosyl-Alaninyl-Phenylalanine [cytosol] | several | - | SLC15A1 or SLC15A2 | - Closed in the default model.
MAR10958: Transport of TyrArgGlu, Extracellular | H+ [extracellular] + Tyrosyl-Arginyl-Glutamate [extracellular] → H+ [cytosol] + Tyrosyl-Arginyl-Glutamate [cytosol] | several | - | SLC15A1 or SLC15A2 | - Closed in the default model.
MAR10959: Transport of TyrArgSer, Extracellular | H+ [extracellular] + Tyrosyl-Arginyl-Serine [extracellular] → H+ [cytosol] + Tyrosyl-Arginyl-Serine [cytosol] | several | - | SLC15A1 or SLC15A2 | - Closed in the default model.
MAR10960: Transport of TyrAspArg, Extracellular | H+ [extracellular] + Tyrosyl-Aspartyl-Arginine [extracellular] → H+ [cytosol] + Tyrosyl-Aspartyl-Arginine [cytosol] | several | - | SLC15A1 or SLC15A2 | - Closed in the default model.
MAR10961: Transport of TyrCysGly, Extracellular | H+ [extracellular] + Tyrosyl-Cysteinyl-Glycine [extracellular] → H+ [cytosol] + Tyrosyl-Cysteinyl-Glycine [cytosol] | several | - | SLC15A1 or SLC15A2 | - Closed in the default model.
MAR10962: Transport of TyrCysThr, Extracellular | H+ [extracellular] + Tyrosyl-Cysteinyl-Threonine [extracellular] → H+ [cytosol] + Tyrosyl-Cysteinyl-Threonine [cytosol] | several | - | SLC15A1 or SLC15A2 | - Closed in the default model.
MAR10963: Transport of TyrGlu, Extracellular | H+ [extracellular] + Tyrosyl-Glutamate [extracellular] → H+ [cytosol] + Tyrosyl-Glutamate [cytosol] | several | - | SLC15A1 or SLC15A2 | - Closed in the default model.
MAR10964: Transport of TyrLeuArg, Extracellular | H+ [extracellular] + Tyrosyl-Leucyl-Arginine [extracellular] → H+ [cytosol] + Tyrosyl-Leucyl-Arginine [cytosol] | several | - | SLC15A1 or SLC15A2 | - Closed in the default model.
MAR10965: Transport of TyrPhetyr, Extracellular | H+ [extracellular] + Tyrosyl-Phenylalanyl-Tyrosine [extracellular] → H+ [cytosol] + Tyrosyl-Phenylalanyl-Tyrosine [cytosol] | several | - | SLC15A1 or SLC15A2 | - Closed in the default model.
MAR10966: Transport of TyrThr, Extracellular | H+ [extracellular] + Tyrosyl-Threonine [extracellular] → H+ [cytosol] + Tyrosyl-Threonine [cytosol] | several | - | SLC15A1 or SLC15A2 | - Closed in the default model.
MAR10967: Transport of TyrTrpPhe, Extracellular | H+ [extracellular] + Tyrosyl-Tryptophanyl-Phenylalanine [extracellular] → H+ [cytosol] + Tyrosyl-Tryptophanyl-Phenylalanine [cytosol] | several | - | SLC15A1 or SLC15A2 | - Closed in the default model.
MAR10968: Transport of Tyrtyr, Extracellular | H+ [extracellular] + Tyrosyl-Tyrosine [extracellular] → H+ [cytosol] + Tyrosyl-Tyrosine [cytosol] | several | - | SLC15A1 or SLC15A2 | - Closed in the default model.
MAR10969: Transport of TyrValMet, Extracellular | H+ [extracellular] + Tyrosyl-Valyl-Methionine [extracellular] → H+ [cytosol] + Tyrosyl-Valyl-Methionine [cytosol] | several | - | SLC15A1 or SLC15A2 | - Closed in the default model.
MAR10970: Transport of ValArgGly, Extracellular | H+ [extracellular] + Valyl-Arginyl-Glycine [extracellular] → H+ [cytosol] + Valyl-Arginyl-Glycine [cytosol] | several | - | SLC15A1 or SLC15A2 | - Closed in the default model.
MAR10971: Transport of ValHisAsn, Extracellular | H+ [extracellular] + Valyl-Histidyl-Asparagine [extracellular] → H+ [cytosol] + Valyl-Histidyl-Asparagine [cytosol] | several | - | SLC15A1 or SLC15A2 | - Closed in the default model.
MAR10972: Transport of ValLeuPhe, Extracellular | H+ [extracellular] + Valyl-Leucyl-Phenylalanine [extracellular] → H+ [cytosol] + Valyl-Leucyl-Phenylalanine [cytosol] | several | - | SLC15A1 or SLC15A2 | - Closed in the default model.
MAR10973: Transport of ValLystyr, Extracellular | H+ [extracellular] + Valyl-Lysyl-Tyrosine [extracellular] → H+ [cytosol] + Valyl-Lysyl-Tyrosine [cytosol] | several | - | SLC15A1 or SLC15A2 | - Closed in the default model.
MAR10974: Transport of ValPheArg, Extracellular | H+ [extracellular] + Valyl-Phenylalanyl-Arginine [extracellular] → H+ [cytosol] + Valyl-Phenylalanyl-Arginine [cytosol] | several | - | SLC15A1 or SLC15A2 | - Closed in the default model.
MAR10975: Transport of ValProTrp, Extracellular | H+ [extracellular] + Valyl-Prolyl-Tryptophan [extracellular] → H+ [cytosol] + Valyl-Prolyl-Tryptophan [cytosol] | several | - | SLC15A1 or SLC15A2 | - Closed in the default model.
MAR10976: Transport of ValSerArg, Extracellular | H+ [extracellular] + Valyl-Seryl-Arginine [extracellular] → H+ [cytosol] + Valyl-Seryl-Arginine [cytosol] | several | - | SLC15A1 or SLC15A2 | - Closed in the default model.
MAR10977: Transport of ValTrpPhe, Extracellular | H+ [extracellular] + Valyl-Tryptophanyl-Phenylalanine [extracellular] → H+ [cytosol] + Valyl-Tryptophanyl-Phenylalanine [cytosol] | several | - | SLC15A1 or SLC15A2 | - Closed in the default model.
MAR10978: Transport of ValTrpVal, Extracellular | H+ [extracellular] + Valyl-Tryptophanyl-Valine [extracellular] → H+ [cytosol] + Valyl-Tryptophanyl-Valine [cytosol] | several | - | SLC15A1 or SLC15A2 | - Closed in the default model.
MAR10979: Transport of ValVal, Extracellular | H+ [extracellular] + Valyl-Valine [extracellular] → H+ [cytosol] + Valyl-Valine [cytosol] | several | - | SLC15A1 or SLC15A2 | - Closed in the default model.
MAR10980: Transport of TrpGlyAsp, Extracellular | H+ [extracellular] + Tryptophanyl-Glycyl-Aspartate [extracellular] → H+ [cytosol] + Tryptophanyl-Glycyl-Aspartate [cytosol] | several | - | SLC15A1 or SLC15A2 | - Closed in the default model.
MAR11227: Transport of 1-Gamma-Linolenoyl-Cholesterol, Cholesterol-Ester (18:3, Delta 6, 9, 12) | 1-Gamma-Linolenoyl-Cholesterol, Cholesterol-Ester (18:3, Delta 6, 9, 12) [extracellular] → 1-Gamma-Linolenoyl-Cholesterol, Cholesterol-Ester (18:3, Delta 6, 9, 12) [cytosol] | several | - | - | - Closed in the default model.
MAR11282: Intracellular Transport of 1-Gamma-Linolenoyl-Cholesterol, Cholesterol-Ester (18:3, Delta 6, 9, 12) | 1-Gamma-Linolenoyl-Cholesterol, Cholesterol-Ester (18:3, Delta 6, 9, 12) [cytosol] → 1-Gamma-Linolenoyl-Cholesterol, Cholesterol-Ester (18:3, Delta 6, 9, 12) [lysosome] | several | - | - | - Closed in the default model.
MAR11228: Transport of 1-Gamma-Linolenoyl-Cholesterol, Cholesterol-Ester (18:2, Delta 9, 12) | 1-Linoleoyl-Cholesterol, Cholesterol-Ester (18:2, Delta 9, 12) [extracellular] → 1-Linoleoyl-Cholesterol, Cholesterol-Ester (18:2, Delta 9, 12) [cytosol] | several | - | - | - Closed in the default model.
MAR11283: Intracellular Transport of 1-Linoleoyl-Cholesterol, Cholesterol-Ester (18:2, Delta 9, 12) | 1-Linoleoyl-Cholesterol, Cholesterol-Ester (18:2, Delta 9, 12) [cytosol] → 1-Linoleoyl-Cholesterol, Cholesterol-Ester (18:2, Delta 9, 12) [lysosome] | several | - | - | - Closed in the default model.
MAR11229: Transport of 1-Vaccenoyl-Cholesterol, Cholesterol-Ester (18:1, Delta 11) | 1-Vaccenoyl-Cholesterol, Cholesterol-Ester (18:1, Delta 11) [extracellular] → 1-Vaccenoyl-Cholesterol, Cholesterol-Ester (18:1, Delta 11) [cytosol] | several | - | - | - Closed in the default model.
MAR11284: Intracellular Transport of 1-Vaccenoyl-Cholesterol, Cholesterol-Ester (18:1, Delta 11) | 1-Vaccenoyl-Cholesterol, Cholesterol-Ester (18:1, Delta 11) [cytosol] → 1-Vaccenoyl-Cholesterol, Cholesterol-Ester (18:1, Delta 11) [lysosome] | several | - | - | - Closed in the default model.
MAR11230: Transport of 1-Timnodnoyl-Cholesterol, Cholesterol-Ester (20:5, Delta 5, 8, 11, 14, 17) | 1-Timnodnoyl-Cholesterol, Cholesterol-Ester (20:5, Delta 5,8,11,14,17) [extracellular] → 1-Timnodnoyl-Cholesterol, Cholesterol-Ester (20:5, Delta 5,8,11,14,17) [cytosol] | several | - | - | - Closed in the default model.
MAR11285: Intracellular Transport of 1-Timnodnoyl-Cholesterol, Cholesterol-Ester (20:5, Delta 5, 8, 11, 14, 17) | 1-Timnodnoyl-Cholesterol, Cholesterol-Ester (20:5, Delta 5,8,11,14,17) [cytosol] → 1-Timnodnoyl-Cholesterol, Cholesterol-Ester (20:5, Delta 5,8,11,14,17) [lysosome] | several | - | - | - Closed in the default model.
MAR11231: Transport of Cholesteryl Arachidonate, Cholesterol-Ester (20:4, Delta 5, 8, 11, 14) | Cholesteryl Arachidonate, Cholesterol-Ester (20:4, Delta 5,8,11,14) [extracellular] → Cholesteryl Arachidonate, Cholesterol-Ester (20:4, Delta 5,8,11,14) [cytosol] | several | - | - | - Closed in the default model.
MAR11286: Intracellular Transport of Cholesteryl Arachidonate, Cholesterol-Ester (20:4, Delta 5, 8, 11, 14) | Cholesteryl Arachidonate, Cholesterol-Ester (20:4, Delta 5,8,11,14) [cytosol] → Cholesteryl Arachidonate, Cholesterol-Ester (20:4, Delta 5,8,11,14) [lysosome] | several | - | - | - Closed in the default model.
MAR11232: Transport of Cholesteryl Docosahexanoate, Cholesterol-Ester (22:6, Delta 4, 7, 10, 13, 16, 19) | Cholesteryl Docosahexanoate, Cholesterol-Ester (22:6, Delta 4,7,10,13,16,19) [extracellular] → Cholesteryl Docosahexanoate, Cholesterol-Ester (22:6, Delta 4,7,10,13,16,19) [cytosol] | several | - | - | - Closed in the default model.
MAR11287: Intracellular Transport of Cholesteryl Docosahexanoate, Cholesterol-Ester (22:6, Delta 4, 7, 10, 13, 16, 19) | Cholesteryl Docosahexanoate, Cholesterol-Ester (22:6, Delta 4,7,10,13,16,19) [cytosol] → Cholesteryl Docosahexanoate, Cholesterol-Ester (22:6, Delta 4,7,10,13,16,19) [lysosome] | several | - | - | - Closed in the default model.
MAR11237: Transport of 3-Hydroxy Butyryl Carnitine | 3-Hydroxy Butyryl Carnitine [extracellular] ⇌ 3-Hydroxy Butyryl Carnitine [cytosol] | several | - | - | -
MAR11238: Transport of 3-Hydroxydodecanoylcarnitine | 3-Hydroxydodecanoylcarnitine [extracellular] ⇌ 3-Hydroxydodecanoylcarnitine [cytosol] | several | - | - | -
MAR11239: Transport of 3-Hydroxydecanoylcarnitine | 3-Hydroxydecanoylcarnitine [extracellular] ⇌ 3-Hydroxydecanoylcarnitine [cytosol] | several | - | - | -
MAR11240: Transport of 3-Hydroxyhexadecenoylcarnitine | 3-Hydroxyhexadecenoylcarnitine [extracellular] ⇌ 3-Hydroxyhexadecenoylcarnitine [cytosol] | several | - | - | -
MAR11241: Transport of 3-Hydroxyhexadecanoylcarnitine | 3-Hydroxyhexadecanoylcarnitine [extracellular] ⇌ 3-Hydroxyhexadecanoylcarnitine [cytosol] | several | - | - | -
MAR11242: Transport of 3-Hydroxy-Isovaleryl Carnitine | 3-Hydroxy-Isovaleryl Carnitine [extracellular] ⇌ 3-Hydroxy-Isovaleryl Carnitine [cytosol] | several | - | - | -
MAR11243: Transport of 3-Hydroxyoctadecadienoylcarnitine | 3-Hydroxyoctadecadienoylcarnitine [extracellular] ⇌ 3-Hydroxyoctadecadienoylcarnitine [cytosol] | several | - | - | -
MAR11244: Transport of 3-Hydroxyoctadecanoyl Carnitine | 3-Hydroxyoctadecanoyl Carnitine [extracellular] ⇌ 3-Hydroxyoctadecanoyl Carnitine [cytosol] | several | - | - | -
MAR11245: Transport of 3-Hydroxy-Octadecenoyl Carnitine | 3-Hydroxy-Octadecenoyl Carnitine [extracellular] → 3-Hydroxy-Octadecenoyl Carnitine [cytosol] | several | - | - | - Closed in the default model.
MAR11246: Transport of 3-Hydroxy-Tetradecanoyl Carnitine | 3-Hydroxy-Tetradecanoyl Carnitine [extracellular] ⇌ 3-Hydroxy-Tetradecanoyl Carnitine [cytosol] | several | - | - | -
MAR11247: Transport of 3-Hydroxy Tetradecenoyl-7-Carnitine | 3-Hydroxy Tetradecenoyl-7-Carnitine [extracellular] ⇌ 3-Hydroxy Tetradecenoyl-7-Carnitine [cytosol] | several | - | - | -
MAR11248: Transport of 3-Hydroxy Trans7, 10-Hexadecadienoyl Carnitine | 3-Hydroxy Trans7,10-Hexadecadienoyl Carnitine [extracellular] → 3-Hydroxy Trans7,10-Hexadecadienoyl Carnitine [cytosol] | several | - | - | - Closed in the default model.
MAR11249: Transport of 3-Hydroxy Trans5, 8Tetradecadienoyl Carnitine | 3-Hydroxy Trans5,8Tetradecadienoyl Carnitine [extracellular] ⇌ 3-Hydroxy Trans5,8Tetradecadienoyl Carnitine [cytosol] | several | - | - | -
MAR11251: Transport of Decenoyl Carnitine | Decenoyl Carnitine [extracellular] → Decenoyl Carnitine [cytosol] | several | - | - | - Closed in the default model.
MAR11252: Transport of Decanoyl Carnitine | Decanoyl Carnitine [extracellular] ⇌ Decanoyl Carnitine [cytosol] | several | - | - | -
MAR11253: Transport of Sebacoyl Carnitine | Sebacoyl Carnitine [extracellular] ⇌ Sebacoyl Carnitine [cytosol] | several | - | - | -
MAR11254: Transport of Dodecanedioyl Carnitine | Dodecanedioyl Carnitine [extracellular] ⇌ Dodecanedioyl Carnitine [cytosol] | several | - | - | -
MAR11255: Transport of Hexadecanedioic Acid Mono-L-Carnitine Ester | Hexadecanedioic Acid Mono-L-Carnitine Ester [extracellular] ⇌ Hexadecanedioic Acid Mono-L-Carnitine Ester [cytosol] | several | - | - | -
MAR11256: Transport of Malonyl Carnitine | Malonyl Carnitine [extracellular] ⇌ Malonyl Carnitine [cytosol] | several | - | - | -
MAR11258: Transport of Succinyl Carnitine | Succinyl Carnitine [extracellular] → Succinyl Carnitine [cytosol] | several | - | - | - Closed in the default model.
MAR11259: Transport of Tiglyl Carnitine | Tiglyl Carnitine [extracellular] ⇌ Tiglyl Carnitine [cytosol] | several | - | - | -
MAR11260: Transport of Glutaryl Carnitine | Glutaryl Carnitine [extracellular] ⇌ Glutaryl Carnitine [cytosol] | several | - | - | -
MAR11262: Transport of Adipoyl Carnitine | Adipoyl Carnitine [extracellular] ⇌ Adipoyl Carnitine [cytosol] | several | - | - | -
MAR11263: Transport of Octenoyl Carnitine | Octenoyl Carnitine [extracellular] → Octenoyl Carnitine [cytosol] | several | - | - | - Closed in the default model.
MAR11264: Transport of Octanoyl Carnitine | L-octanoylcarnitine [extracellular] ⇌ L-octanoylcarnitine [cytosol] | several | - | - | -
MAR11265: Transport of Suberyl Carnitine | Suberyl Carnitine [extracellular] ⇌ Suberyl Carnitine [cytosol] | several | - | - | -
MAR11266: Transport of Lauroyl Carnitine | Lauroyl Carnitine [extracellular] → Lauroyl Carnitine [cytosol] | several | - | - | - Closed in the default model.
MAR11267: Transport of Dodecenoyl Carnitine | Dodecenoyl Carnitine [extracellular] → Dodecenoyl Carnitine [cytosol] | several | - | - | - Closed in the default model.
MAR11268: Transport of Decadienoyl Carnitine | Decadienoyl Carnitine [extracellular] → Decadienoyl Carnitine [cytosol] | several | - | - | - Closed in the default model.
MAR11271: Transport of Isovaleryl Carnitine | Isovaleryl Carnitine [extracellular] ⇌ Isovaleryl Carnitine [cytosol] | several | - | - | -
MAR11278: Transport of Tetradecadienoyl Carnitine | Tetradecadienoyl Carnitine [extracellular] → Tetradecadienoyl Carnitine [cytosol] | several | - | - | - Closed in the default model.
MAR11279: Transport of Tetradecenoyl Carnitine | Tetradecenoyl Carnitine [extracellular] → Tetradecenoyl Carnitine [cytosol] | several | - | - | - Closed in the default model.
MAR11288: Intracellular Transport for Benzoyl-Glycine | hippurate [mitochondria] ⇌ hippurate [cytosol] | several | - | - | -
MAR09930: Transport of Hippurate (Benzoylglycine), Extracellular | hippurate [cytosol] ⇌ hippurate [extracellular] | several | - | - | -